One subsystem of Bacteroides xylanisolvens SD CC 1b (cgj-tang/MAMBO_MCMC_run), a genome-scale metabolic model of Bacteroides xylanisolvens SD CC 1b: 4 reactions and 1 gene.
The model file names no subsystems; reactions are grouped by the subsystem or pathway that their identifiers have in BiGG, VMH, KEGG or MetaCyc, so a group may be only a fragment of its pathway.

1. L,L-diaminopimelate aminotransferase, EC 2.6.1.83
   LL-2,6-Diaminoheptanedioate + 2-Oxoglutarate <-> L-glutamate(1-) + H2O + H+ + 2,3,4,5-Tetrahydrodipicolinate  (cytosol)
   Genes: 702447.3.peg.894

2. 2-Aminoadipate 6-semialdehyde, EC 1.4.1.18
   L-allysine -> H2O + H+ + 1-piperideine-6-carboxylate  (cytosol)

3. 6-Amino-2-oxohexanoate cyclation
   6-amino-2-oxohexanoic acid <-> 1-piperideine-2-carboxylate + H2O  (cytosol)

4. L-2-Amino-6-oxopimelate conversion to 2,3,4,5-Tetrahydrodipicolinate (spontaneous)
   L-2-Amino-6-oxopimelate -> H2O + H+ + 2,3,4,5-Tetrahydrodipicolinate  (cytosol)

Subsystem: Lysine metabolism